One subsystem of 2702.167 (emmamglass/bacterialvaginosis_interactions), a genome-scale metabolic model of Gardnerella vaginalis: 12 reactions and 12 genes.
The model file names no subsystems; reactions are grouped by the subsystem or pathway that their identifiers have in BiGG, VMH, KEGG or MetaCyc, so a group may be only a fragment of its pathway.
Identifiers like gvg:HMPREF0421_20795 are KEGG genes, often of other species, which seem to stand in for this genome's matching genes.

- phosphoserine + H2O => Phosphate + L-Serine in the cytosol. L-O-Phosphoserine phosphohydrolase (EC 3.1.3.3), encoded by gvg:HMPREF0421_20795.
- L-Serine => NH3 + Pyruvate in the cytosol. L-Serine Ammonia-Lyase (EC 4.2.1.13, 4.3.1.17, 4.3.1.19), encoded by gvg:HMPREF0421_20456.
- 5-10-Methylenetetrahydrofolate + H2O + Glycine <=> L-Serine + Tetrahydrofolate in the cytosol. 5,10-Methylenetetrahydrofolate:glycine hydroxymethyltransferase (EC 2.1.2.1), no gene assigned.
- L-Serine + Indoleglycerol phosphate <=> H2O + L-Tryptophan + Glyceraldehyde3-phosphate in the cytosol. L-Serine Hydro-Lyase [Adding 1-C-(Indol-3-Yl)Glycerol 3-Phosphate; L-Tryptophan And Glyceraldehyde-3-Phosphate-Forming] (EC 4.2.1.20), no gene assigned.
- ATP + L-Aspartate <=> 4-Phospho-L-aspartate + ADP in the cytosol. Aspartate Kinase (EC 2.7.2.4), encoded by gvg:HMPREF0421_20042 or blo:BL0493.
- NADPH + H+ + 4-Phospho-L-aspartate <=> NADP + Phosphate + L-Aspartate4-semialdehyde in the cytosol. Aspartate-Semialdehyde Dehydrogenase (EC 1.2.1.11), encoded by kci:CKCE_0405 or gvg:HMPREF0421_20040.
- L-Homoserine + NAD <=> L-Aspartate4-semialdehyde + NADH + H+ in the cytosol. Homoserine Dehydrogenase (EC 1.1.1.3), encoded by gvg:HMPREF0421_20315.
- NADP + L-Homoserine <=> NADPH + H+ + L-Aspartate4-semialdehyde in the cytosol. Homoserine Dehydrogenase (EC 1.1.1.3), encoded by gvg:HMPREF0421_20315.
- Creatine + H2O => Urea + Sarcosine in the cytosol. Creatine amidinohydrolase (EC 3.5.3.3), encoded by bph:Bphy_6284.
- ATP + L-Homoserine => ADP + H+ + O-Phospho-L-homoserine in the cytosol. ATP:L-homoserine O-phosphotransferase (EC 2.7.1.39), encoded by gvh:HMPREF9231_1240 or gvh:HMPREF9231_1047.
- O-Phospho-L-homoserine + H2O => L-Threonine + Phosphate in the cytosol. O-Phospho-L-homoserine phospho-lyase (adding water) (EC 4.2.3.1, 4.2.99.2), encoded by gvh:HMPREF9231_0704.
- Ectoine + H2O <=> (2S)-2-acetamido-4-aminobutanoate in the cytosol. R09800 (EC 3.5.4.44), encoded by rsq:Rsph17025_3177.

Subsystem: Glycine, serine and threonine metabolism